maranas_iVS941_09292015.sbml3 (dengxiao01/model_contorl): Vitamins & Cofactor Biosynthesis
Organism: Methanosarcina acetivorans C2A
22 reactions and 15 genes.
The model file names no subsystems; reactions are grouped by the subsystem or pathway that their identifiers have in BiGG, VMH, KEGG or MetaCyc, so a group may be only a fragment of its pathway.

1. mnxr104716c3
   1,4-diphenylbenzene + H2O => 2,5-diamino-6-hydroxy-4-(5-phosphoribosylamino)-pyrimidine + diphosphate  (cytoplasm)
   MetaNetX MNXR104716

2. mnxr97785c3
   NADH + 2,5-diamino-6-hydroxy-4-(5-phosphoribosylamino)-pyrimidine => NAD(+) + 2 5 diamino 6 ribitylamino 4 3H pyrimidinone 5 phosphate  (cytoplasm)
   Genes: MA_RS02305 and MA_RS21355
   MetaNetX MNXR97785

3. mnxr152875c3, EC 3.5.1.90
   adenosylcob(III)inamide + H2O => 1-aminopropan-2-ol + H(+) + adenosylcob(III)yrate  (cytoplasm)
   Genes: MA_RS08425
   MetaNetX MNXR152875

4. mnxr192400c3
   1-aminopropan-2-ol + ATP => (R)-1-aminopropan-2-yl phosphate + ADP  (cytoplasm)
   Genes: cobZ
   MetaNetX MNXR192400

5. mnxr190766c3
   cob(I)alamin => cob(I)inamide + Unknown degradation product of cbl1 for adocbl-HBI synthesis  (cytoplasm)
   MetaNetX MNXR190766

6. mnxr192672c3
   riboflavin => 5-hydroxybenzimidazole + Unknown riboflavin degradation product  (cytoplasm)
   MetaNetX MNXR192672

7. mnxr191145c3
   5-hydroxybenzimidazole + nicotinate beta-D-ribonucleotide => nicotinate + N1-(5-Phospho-alpha-D-ribosyl)-5-hydroxybenzimidazole  (cytoplasm)
   Genes: cobT
   MetaNetX MNXR191145

8. mnxr104117c3
   N1-(5-Phospho-alpha-D-ribosyl)-5-hydroxybenzimidazole + H2O => N1-(alpha-D-ribosyl)-5-hydroxybenzimidazole + phosphate  (cytoplasm)
   Genes: cobZ
   MetaNetX MNXR104117

9. mnxr190599c3
   adenosylcob(III)inamide-GDP + N1-(alpha-D-ribosyl)-5-hydroxybenzimidazole => GMP + Adenosylcobalamin-HBI  (cytoplasm)
   Genes: cobS
   MetaNetX MNXR190599

10. mnxr96477c3
   ATP + Cob(I)alamin-HBI => triphosphate + Adenosylcobalamin-HBI  (cytoplasm)
   Genes: MA_RS10825
   MetaNetX MNXR96477

11. mnxr99064c3
   NADH + Coenzyme F390 precursor 1 => Coenzyme F430 precursor 2 + NAD(+)  (cytoplasm)
   MetaNetX MNXR99064

12. mnxr99065c3
   NADH + Coenzyme F430 precursor 2 => Coenzyme f430 precursor 3 + NAD(+)  (cytoplasm)
   MetaNetX MNXR99065

13. mnxr99066c3
   Coenzyme f430 precursor 3 => 15,17-seco-F430-17-acid  (cytoplasm)
   MetaNetX MNXR99066

14. mnxr99067c3
   15,17-seco-F430-17-acid => Coenzyme F430 + H2O  (cytoplasm)
   MetaNetX MNXR99067

15. mnxr145308c3
   NADH + Coenzyme ferredoxin 420-2 (oxidized) + isopentenyl diphosphate => dimethylallyl diphosphate + Coenzyme ferredoxin 420-2 (reduced) + NAD(+)  (cytoplasm)
   Genes: fni
   MetaNetX MNXR145308

16. mnxr145310c3
   Coenzyme ferredoxin 420-2 (oxidized) + NADPH + isopentenyl diphosphate => dimethylallyl diphosphate + NADP(+) + Coenzyme ferredoxin 420-2 (reduced)  (cytoplasm)
   Genes: fni
   MetaNetX MNXR145310

17. mnxr153377c3
   3-(4-hydroxyphenyl)pyruvate + 2 NADP(+) + 5-amino-6-(D-ribitylamino)uracil + H2O => oxalate + NH4(+) + 7,8-didemethyl-8-hydroxy-5-deazariboflavin + 2 NADPH  (cytoplasm)
   Genes: cofH or (cofH and cofG) or cofH
   MetaNetX MNXR153377

18. mnxr145460c3, EC 2.7.8.28
   (2S)-lactyl-2-diphospho-5'-guanosine + 7,8-didemethyl-8-hydroxy-5-deazariboflavin => GMP + oxidized coenzyme F420-0  (cytoplasm)
   Genes: cofD
   MetaNetX MNXR145460

19. mnxr153173c3
   Coenzyme F390 (adenosine) + H2O => AMP + Coenzyme ferredoxin 420-2 (oxidized)  (cytoplasm)
   MetaNetX MNXR153173

20. mnxr153177c3
   ATP + Coenzyme ferredoxin 420-2 (oxidized) => Coenzyme F390 (adenosine) + diphosphate  (cytoplasm)
   Genes: MA_RS08960 or MA_RS11640 or MA_RS20100 or ftsA
   MetaNetX MNXR153177

21. mnxr153179c3
   GTP + Coenzyme ferredoxin 420-2 (oxidized) => Coenzyme F390 (guanosine) + diphosphate  (cytoplasm)
   Genes: MA_RS08960 or MA_RS11640 or MA_RS20100 or ftsA
   MetaNetX MNXR153179

22. mnxr153175c3
   Coenzyme F390 (guanosine) + H2O => GMP + Coenzyme ferredoxin 420-2 (oxidized)  (cytoplasm)
   MetaNetX MNXR153175